28131.7 (emmamglass/PATHGENN): Streptomycin biosynthesis
Organism: Prevotella intermedia
6 reactions and 8 genes.
The model file names no subsystems; reactions are grouped by the subsystem or pathway that their identifiers have in BiGG, VMH, KEGG or MetaCyc, so a group may be only a fragment of its pathway.
The model names genes by KEGG entries, such as pit:PIN17_0280. These are probably homologs, not this organism's own genes.

1. 1D-myo-inositol-3-phosphate lyase (isomerizing) (rxn38174_c), EC 5.5.1.4
   6-O-phosphonato-alpha-D-glucopyranose => Inositol 3-phosphate  (cytosol)
   Genes: pit:PIN17_0280

2. Dttp:Alpha-D-Glucose-1-Phosphate Thymidylyltransferase (rxn33715_c), EC 2.7.7.24
   TTP + Glucose-1-phosphate <=> PPi + dTDPglucose  (cytosol)
   Genes: xyl:ET495_09035 or pit:PIN17_A1835

3. Dtdp-Glucose 4,6-Dehydratase (rxn33182_c), EC 4.2.1.46
   dTDPglucose => H2O + dTDP-4-oxo-6-deoxy-D-glucose  (cytosol)
   Genes: pit:PIN17_A1761

4. dTDP-4-dehydro-6-deoxy-D-glucose 3,5-epimerase (rxn02000_c), EC 5.1.3.13
   dTDP-4-oxo-6-deoxy-D-glucose <=> dTDP-4-oxo-L-rhamnose  (cytosol)
   Genes: pit:PIN17_A1769

5. Dtdp-4-Dehydrorhamnose Reductase (rxn32259_c), EC 1.1.1.133
   NADPH + H+ + dTDP-4-oxo-L-rhamnose <=> dTDP-rhamnose + NADP  (cytosol)
   Genes: pit:PIN17_A1691

6. Hexokinase (rxn34232_c), EC 2.7.1.1, 2.7.1.2
   ATP + D-Glucose <=> ADP + H+ + D-glucose-6-phosphate  (cytosol)
   Genes: pit:PIN17_A1688 or myl:C3E77_01360